Generated by homology with MetaCyc database (JunGeng/Microbiota-D3): superpathway of fermentation (Chlamydomonas reinhardtii)
Organism: Streptococcus salivarius
5 reactions and 5 genes.

- ethanol + NAD+ ⇌ acetaldehyde + NADH + H+ in the system. alcohol dehydrogenase;ethanol dehydrogenase;NAD-dependent alcohol dehydrogenase;ethanol:NAD+ oxidoreductase (EC 1.1.1.1), encoded by WP_037611373.1 or WP_038676873.1.
- acetaldehyde + CoA + NAD+ ⇌ acetyl-CoA + NADH + H+ in the system. acetaldehyde dehydrogenase (acylating);acetaldehyde dehydrogenase (acetylating);acylating aldehyde dehydrogenase (EC 1.2.1.10), encoded by WP_038676873.1.
- acetyl-CoA + formate ⇌ CoA + pyruvate in the system. pyruvate formate-lyase;pyruvate formate lyase (EC 2.3.1.54), encoded by WP_002891716.1.
- acetyl-CoA + phosphate ⇌ acetyl phosphate + CoA in the system. phosphate acetyltransferase;phosphotransacetylase (EC 2.3.1.8), encoded by WP_038676516.1.
- acetate + ATP ⇌ acetyl phosphate + ADP in the system. acetate kinase (EC 2.7.2.1), encoded by WP_002885831.1.

Genes: WP_037611373.1, WP_038676873.1, WP_002885831.1, WP_002891716.1, WP_038676516.1